Fatty acid elongation in Blautia wexlerae (metagenomic species pangenome msp_0076)
Subsystem of Gut microbiome atlas model msp_0076, a genome-scale metabolic model of Blautia wexlerae (metagenomic species pangenome msp_0076). It holds 8 reactions.
The model file names no subsystems; reactions are grouped by the subsystem or pathway that their identifiers have in BiGG, VMH, KEGG or MetaCyc, so a group may be only a fragment of its pathway.

1. Acetyl-CoA:acetyl-CoA C-acetyltransferase (rxn00874), EC 2.3.1.9, 2.3.1.16
   CoA + 3-Oxohexanoyl-CoA -> Acetyl-CoA + Butyryl-CoA  (cytosol)

2. Palmitoyl-CoA hydrolase (rxn00943), EC 3.1.2.2, 3.1.2.22
   H2O + Palmitoyl-CoA -> CoA + H+ + Palmitate  (cytosol)

3. Octanoyl-CoA:acetyl-CoA C-acyltransferase (rxn02680), EC 2.3.1.16
   CoA + 3-Oxodecanoyl-CoA -> Acetyl-CoA + Octanoyl-CoA  (cytosol)

4. myristoyl-CoA:acetylCoA C-myristoyltransferase (rxn02804), EC 2.3.1.16, 2.3.1.155
   CoA + 3-Oxopalmitoyl-CoA -> Acetyl-CoA + Myristoyl-CoA  (cytosol)

5. Decanoyl-CoA:acetyl-CoA C-acyltransferase (rxn03243), EC 2.3.1.16
   CoA + 3-Oxododecanoyl-CoA -> Acetyl-CoA + Decanoyl-CoA  (cytosol)

6. Hexanoyl-CoA:acetyl-CoA C-acyltransferase (rxn03248), EC 2.3.1.16
   CoA + 3-Oxooctanoyl-CoA -> Acetyl-CoA + Hexanoyl-CoA  (cytosol)

7. (3R)-3-Hydroxyacyl-CoA:NADP+ oxidoreductase (rxn06038), EC 1.1.1.36
   NADPH + H+ + 3-Oxoacyl-CoA -> NADP + (R)-3-Hydroxyacyl-CoA  (cytosol)

8. Lauroyl-CoA:acetyl-CoA C-acyltransferase (rxn06510), EC 2.3.1.16
   CoA + 3-Oxotetradecanoyl-CoA -> Acetyl-CoA + Lauroyl-CoA  (cytosol)